Pentose phosphate pathway in Clostridium sp. CAG:628
Subsystem of 1262829.0 (lanl/friendlyNets), a genome-scale metabolic model of Clostridium sp. CAG:628. It holds 7 reactions and 5 genes.
The model file names no subsystems; reactions are grouped by the subsystem or pathway that their identifiers have in BiGG, VMH, KEGG or MetaCyc, so a group may be only a fragment of its pathway.

reaction | equation | compartment | EC | gene rule | PMID
rxn01986_c0: 2-Deoxy-D-ribose 1-phosphate 1,5-phosphomutase | deoxyribose-1-phosphate ⇌ deoxyribose-5-phosphate | cytosol | 5.4.2.7 | CDE98267.1 | -
rxn00778_c0: D-Ribose 1,5-phosphomutase | Ribose 1-phosphate ⇌ ribose-5-phosphate | cytosol | 5.4.2.2, 5.4.2.7 | CDE98267.1 | -
rxn00777_c0: D-ribose-5-phosphate aldose-ketose-isomerase | ribose-5-phosphate ⇌ D-Ribulose5-phosphate | cytosol | 5.3.1.6 | CDE98866.1 | -
rxn01116_c0: D-Ribulose-5-phosphate 3-epimerase | D-Ribulose5-phosphate ⇌ D-Xylulose5-phosphate | cytosol | 5.1.3.1 | CDE98532.1 | -
rxn01187_c0: D-Xylulose 5-phosphate D-glyceraldehyde-3-phosphate-lyase (adding phosphate; acetyl-phosphate-forming) | Phosphate + D-Xylulose5-phosphate → H2O + Glyceraldehyde3-phosphate + Acetylphosphate | cytosol | 4.1.2.22, 4.1.2.9 | CDE99396.1 | -
rxn01200_c0: Sedoheptulose-7-phosphate:D-glyceraldehyde-3-phosphate glycolaldehyde transferase | Sedoheptulose7-phosphate + Glyceraldehyde3-phosphate ⇌ ribose-5-phosphate + D-Xylulose5-phosphate | cytosol | 2.2.1.1 | CDE99060.1 | -
rxn01333_c0: sedoheptulose-7-phosphate:D-glyceraldehyde-3-phosphate glyceronetransferase | D-fructose-6-phosphate + D-Erythrose4-phosphate → Glyceraldehyde3-phosphate + Sedoheptulose7-phosphate | cytosol | 2.2.1.2 | - | -

Genes: CDE98866.1, CDE98532.1, CDE98267.1, CDE99396.1, CDE99060.1